AGORA2 Pseudomonas aeruginosa MRW44 1: Glycerophospholipid metabolism (part 2 of 2)
Organism: Pseudomonas aeruginosa MRW44 1
194 reactions and 70 genes.
Reactions are grouped by the subsystem they have in other AGORA2 strains.

97. isotetradecanoyl-1-acylglycerol-3-phosphate O-acyltransferase (ACOAAGPATI14), EC 2.3.1.51
   1-isotetradecanoyl-sn-glycerol 3-phosphate (12-methyl-tridecanoyl, iso-C14) + fa1coa,Iso-C14:0 CoA Isotetradecanoyl-CoA => CoA + H+ + 1,2-diisotetradecanoyl-sn-glycerol 3-phosphate (12-methyl-tridecanoyl, iso-C14)  (cytoplasm)
   Genes: A542_RS0119235 or A542_RS0122900 or A542_RS0118240 or A542_RS0114425

98. isotetradecanoyl-phosphatidate cytidylyltransferase (DASYNI14), EC 2.7.7.41
   CTP + H+ + 1,2-diisotetradecanoyl-sn-glycerol 3-phosphate (12-methyl-tridecanoyl, iso-C14) => CDP-1,2-diisotetradecanoylglycerol (12-methyl-tridecanoyl, iso-C14) + Diphosphate  (cytoplasm)
   Genes: WP_003089962.1 or WP_003092388.1 or A542_RS0118235 or A542_RS0110720

99. isotetradecanoyl-CDPdiacylglycerolsn-glycerol-3-phosphate 3-phosphatidyltransferase (PGSAI14), EC 2.7.8.5
   CDP-1,2-diisotetradecanoylglycerol (12-methyl-tridecanoyl, iso-C14) + Glycerol 3-phosphate => CMP + H+ + Phosphatidylglycerophosphate (12-methyltridecanoyl, iso-C14)  (cytoplasm)
   Genes: A542_RS0118260 or A542_RS0118515 or WP_003090349.1

100. isotetradecanoyl-Phosphatidylglycerophosphate phosphohydrolase (PGPPI14), EC 3.1.3.27
   H2O + Phosphatidylglycerophosphate (12-methyltridecanoyl, iso-C14) => Phosphatidylglycerol (12-methyltridecanoyl, iso-C14) + phosphate  (cytoplasm)
   Genes: WP_003113053.1 or A542_RS0122260

101. isotetradecanoyl-CDPdiacylglycerol-serine O-phosphatidyltransferase (PSSAI14), EC 2.7.8.8
   CDP-1,2-diisotetradecanoylglycerol (12-methyl-tridecanoyl, iso-C14) + L-serine => CMP + H+ + Phosphatidylserine (12-methyl-tridecanoyl, iso-C14)  (cytoplasm)
   Genes: A542_RS0125425

102. isotetradecanoyl-phosphatidylserine decarboxylase (PSDI14), EC 4.1.1.65
   H+ + Phosphatidylserine (12-methyl-tridecanoyl, iso-C14) => CO2 + Phosphatidylethanolamine (12-methyl-tridecanoyl, iso-C14)  (cytoplasm)
   Genes: A542_RS0100840

103. isopentadecanoyl-glycerol-3-phosphate O-acyltransferase (G3PATI15), EC 2.3.1.15
   Glycerol 3-phosphate + H+ + fa3coa,Iso-C15:0 CoA Isopentadecanoyl-CoA => 1-isopentadecanoyl-sn-glycerol 3-phosphate (13-methyl-tetradecanoyl, iso-C15) + CoA  (cytoplasm)
   Genes: WP_003085061.1 or A542_RS0110610 or (A542_RS0104680 and A542_RS0120720)

104. isopentadecanoyl-1-acylglycerol-3-phosphate O-acyltransferase (ACOAAGPATI15), EC 2.3.1.51
   1-isopentadecanoyl-sn-glycerol 3-phosphate (13-methyl-tetradecanoyl, iso-C15) + fa3coa,Iso-C15:0 CoA Isopentadecanoyl-CoA => CoA + H+ + 1,2-diisopentadecanoyl-sn-glycerol 3-phosphate (13-methyl-tetradecanoyl, iso-C15)  (cytoplasm)
   Genes: A542_RS0122900 or A542_RS0118240 or A542_RS0114425 or A542_RS0119235

105. isopentadecanoyl-phosphatidate cytidylyltransferase (DASYNI15), EC 2.7.7.41
   CTP + H+ + 1,2-diisopentadecanoyl-sn-glycerol 3-phosphate (13-methyl-tetradecanoyl, iso-C15) => CDP-1,2-diisopentadecanoylglycerol (13-methyl-tetradecanoyl, iso-C15) + Diphosphate  (cytoplasm)
   Genes: WP_003092388.1 or WP_003089962.1 or A542_RS0110720 or A542_RS0118235

106. isopentadecanoyl-CDPdiacylglycerolsn-glycerol-3-phosphate 3-phosphatidyltransferase (PGSAI15), EC 2.7.8.5
   CDP-1,2-diisopentadecanoylglycerol (13-methyl-tetradecanoyl, iso-C15) + Glycerol 3-phosphate => CMP + H+ + Phosphatidylglycerophosphate (13-methyltetradecanoyl, iso-C15)  (cytoplasm)
   Genes: WP_003090349.1 or A542_RS0118515 or A542_RS0118260

107. isopentadecanoyl-Phosphatidylglycerophosphate phosphohydrolase (PGPPI15), EC 3.1.3.27
   H2O + Phosphatidylglycerophosphate (13-methyltetradecanoyl, iso-C15) => Phosphatidylglycerol (13-methyltetradecanoyl, iso-C15) + phosphate  (cytoplasm)
   Genes: A542_RS0122260 or WP_003113053.1

108. isopentadecanoyl-CDPdiacylglycerol-serine O-phosphatidyltransferase (PSSAI15), EC 2.7.8.8
   CDP-1,2-diisopentadecanoylglycerol (13-methyl-tetradecanoyl, iso-C15) + L-serine => CMP + H+ + Phosphatidylserine (13-methyl-tetradecanoyl, iso-C15)  (cytoplasm)
   Genes: A542_RS0125425

109. isopentadecanoyl-phosphatidylserine decarboxylase (PSDI15), EC 4.1.1.65
   H+ + Phosphatidylserine (13-methyl-tetradecanoyl, iso-C15) => CO2 + Phosphatidylethanolamine (13-methyl-tetradecanoyl, iso-C15)  (cytoplasm)
   Genes: A542_RS0100840

110. isohexadecanoyl-glycerol-3-phosphate O-acyltransferase (G3PATI16), EC 2.3.1.15
   Glycerol 3-phosphate + H+ + fa6coa,Iso-C16:0 CoA Isohexadecanoyl-CoA => 1-isohexadecanoyl-sn-glycerol 3-phosphate (14-methyl-pentadecanoyl, iso-C16) + CoA  (cytoplasm)
   Genes: A542_RS0110610 or WP_003085061.1 or (A542_RS0104680 and A542_RS0120720)

111. isohexadecanoyl-1-acylglycerol-3-phosphate O-acyltransferase (ACOAAGPATI16), EC 2.3.1.51
   1-isohexadecanoyl-sn-glycerol 3-phosphate (14-methyl-pentadecanoyl, iso-C16) + fa6coa,Iso-C16:0 CoA Isohexadecanoyl-CoA => CoA + H+ + 1,2-diisohexadecanoyl-sn-glycerol 3-phosphate (14-methyl-pentadecanoyl, iso-C16)  (cytoplasm)
   Genes: A542_RS0122900 or A542_RS0114425 or A542_RS0118240 or A542_RS0119235

112. isohexadecanoyl-phosphatidate cytidylyltransferase (DASYNI16), EC 2.7.7.41
   CTP + H+ + 1,2-diisohexadecanoyl-sn-glycerol 3-phosphate (14-methyl-pentadecanoyl, iso-C16) => CDP-1,2-diisohexadecanoylglycerol (14-methyl-pentadecanoyl, iso-C16) + Diphosphate  (cytoplasm)
   Genes: A542_RS0118235 or A542_RS0110720 or WP_003089962.1 or WP_003092388.1

113. isohexadecanoyl-CDPdiacylglycerolsn-glycerol-3-phosphate 3-phosphatidyltransferase (PGSAI16), EC 2.7.8.5
   CDP-1,2-diisohexadecanoylglycerol (14-methyl-pentadecanoyl, iso-C16) + Glycerol 3-phosphate => CMP + H+ + Phosphatidylglycerophosphate (14-methylpentadecanoyl, iso-C16)  (cytoplasm)
   Genes: A542_RS0118260 or A542_RS0118515 or WP_003090349.1

114. isohexadecanoyl-Phosphatidylglycerophosphate phosphohydrolase (PGPPI16), EC 3.1.3.27
   H2O + Phosphatidylglycerophosphate (14-methylpentadecanoyl, iso-C16) => Phosphatidylglycerol (14-methylpentadecanoyl, iso-C16) + phosphate  (cytoplasm)
   Genes: A542_RS0122260 or WP_003113053.1

115. isohexadecanoyl-CDPdiacylglycerol-serine O-phosphatidyltransferase (PSSAI16), EC 2.7.8.8
   CDP-1,2-diisohexadecanoylglycerol (14-methyl-pentadecanoyl, iso-C16) + L-serine => CMP + H+ + Phosphatidylserine (14-methyl-pentadecanoyl, iso-C16)  (cytoplasm)
   Genes: A542_RS0125425

116. isohexadecanoyl-phosphatidylserine decarboxylase (PSDI16), EC 4.1.1.65
   H+ + Phosphatidylserine (14-methyl-pentadecanoyl, iso-C16) => CO2 + Phosphatidylethanolamine (14-methyl-pentadecanoyl, iso-C16)  (cytoplasm)
   Genes: A542_RS0100840

117. isoheptadecanoyl-glycerol-3-phosphate O-acyltransferase (G3PATI17), EC 2.3.1.15
   Glycerol 3-phosphate + fa11coa, Iso-C17:0 CoA Isoheptadecanoyl-CoA => 1-isoheptadecanoyl-sn-glycerol 3-phosphate (15-methyl-hexadecanoyl, iso-C17) + CoA  (cytoplasm)
   Genes: A542_RS0110610 or WP_003085061.1 or (A542_RS0120720 and A542_RS0104680)

118. isoheptadecanoyl-1-acylglycerol-3-phosphate O-acyltransferase (ACOAAGPATI17), EC 2.3.1.51
   1-isoheptadecanoyl-sn-glycerol 3-phosphate (15-methyl-hexadecanoyl, iso-C17) + fa11coa, Iso-C17:0 CoA Isoheptadecanoyl-CoA => CoA + 1,2-diisoheptadecanoyl-sn-glycerol 3-phosphate (15-methyl-hexadecanoyl, iso-C17)  (cytoplasm)
   Genes: A542_RS0118240 or A542_RS0122900 or A542_RS0114425 or A542_RS0119235

119. isoheptadecanoyl-phosphatidate cytidylyltransferase (DASYNI17), EC 2.7.7.41
   CTP + H+ + 1,2-diisoheptadecanoyl-sn-glycerol 3-phosphate (15-methyl-hexadecanoyl, iso-C17) => CDP-1,2-diisoheptadecanoylglycerol (15-methyl-hexadecanoyl, iso-C17) + Diphosphate  (cytoplasm)
   Genes: A542_RS0110720 or A542_RS0118235 or WP_003092388.1 or WP_003089962.1

120. isoheptadecanoyl-CDPdiacylglycerolsn-glycerol-3-phosphate 3-phosphatidyltransferase (PGSAI17), EC 2.7.8.5
   CDP-1,2-diisoheptadecanoylglycerol (15-methyl-hexadecanoyl, iso-C17) + Glycerol 3-phosphate => CMP + H+ + Phosphatidylglycerophosphate (15-methyl-hexadecanoyl, iso-C17)  (cytoplasm)
   Genes: A542_RS0118515 or A542_RS0118260 or WP_003090349.1

121. isoheptadecanoyl-Phosphatidylglycerophosphate phosphohydrolase (PGPPI17), EC 3.1.3.27
   H2O + Phosphatidylglycerophosphate (15-methyl-hexadecanoyl, iso-C17) => Phosphatidylglycerol (15-methyl-hexadecanoyl, iso-C17) + phosphate  (cytoplasm)
   Genes: WP_003113053.1 or A542_RS0122260

122. isoheptadecanoyl-CDPdiacylglycerol-serine O-phosphatidyltransferase (PSSAI17), EC 2.7.8.8
   CDP-1,2-diisoheptadecanoylglycerol (15-methyl-hexadecanoyl, iso-C17) + L-serine => CMP + H+ + Phosphatidylserine (15-methyl-hexadecanoyl, iso-C17)  (cytoplasm)
   Genes: A542_RS0125425

123. isoheptadecanoyl-phosphatidylserine decarboxylase (PSDI17), EC 4.1.1.65
   H+ + Phosphatidylserine (15-methyl-hexadecanoyl, iso-C17) => CO2 + Phosphatidylethanolamine (15-methyl-hexadecanoyl, iso-C17)  (cytoplasm)
   Genes: A542_RS0100840

124. Glycerol-3-Phosphate Dehydrogenase (NAD) (G3PD1), EC 1.1.1.94
   Glycerol 3-phosphate + NAD+ <=> Dihydroxyacetone phosphate + H+ + NADH  (cytoplasm)
   Genes: A542_RS0111615 or A542_RS0111615

125. Alkaline Phosphatase (ALKP), EC 3.1.3.1
   Dihydroxyacetone phosphate + H2O => glycerone + phosphate  (cytoplasm)
   Genes: A542_RS0124870 or WP_003113164.1

126. glycerol-3-phosphate dehydrogenase (NADP) (G3PD2), EC 1.1.1.94
   Glycerol 3-phosphate + NADP+ => Dihydroxyacetone phosphate + H+ + NADPH  (cytoplasm)
   Genes: A542_RS0111615 or A542_RS0111615

127. glycerol-3-phosphate dehydrogenase (ubiquinone-8) (G3PD5), EC 1.1.99.5
   Glycerol 3-phosphate + Ubiquinone-8 => Dihydroxyacetone phosphate + Ubiquinol-8  (cytoplasm)
   Genes: WP_003098460.1 or A542_RS0101015

128. glycerol-3-phosphate dehydrogenase (menaquinone-8) (G3PD6), EC 1.1.99.5
   Glycerol 3-phosphate + Menaquinone 8 => Dihydroxyacetone phosphate + Menaquinol 8  (cytoplasm)
   Genes: A542_RS0111055 or A542_RS0104395

129. glycerol-3-phosphate dehydrogenase (demethylmenaquinone-8) (G3PD7), EC 1.1.99.5
   2-Demethylmenaquinone 8 + Glycerol 3-phosphate => 2-Demethylmenaquinol 8 + Dihydroxyacetone phosphate  (cytoplasm)
   Genes: A542_RS0104395 or A542_RS0111055

130. glycerol 3 phosphate dehydrogenase FAD irreversible (G3PD8i)
   FAD + Glycerol 3-phosphate => Dihydroxyacetone phosphate + FADH2  (cytoplasm)
   Genes: A542_RS0104395 or A542_RS0111055 or WP_003098460.1 or A542_RS0101015

131. Phosphatidylserine syntase (n-C14:0) (PSSA140), EC 2.7.8.8
   CDP-1,2-ditetradecanoylglycerol + L-serine => CMP + H+ + phosphatidylserine (ditetradecanoyl, n-C14:0)  (cytoplasm)
   Genes: A542_RS0125425

132. Phosphatidylserine decarboxylase (n-C14:0) (PSD140), EC 4.1.1.65
   H+ + phosphatidylserine (ditetradecanoyl, n-C14:0) => CO2 + phosphatidylethanolamine (ditetradecanoyl, n-C14:0)  (cytoplasm)
   Genes: A542_RS0100840

133. N-Acyl-L-amino-acid amidohydrolase (ALAAH)
   N-Acyl-L-amino acid + H2O <=> R total + H+ + L-2-Amino acid  (cytoplasm)
   Genes: WP_003082377.1

134. 6-carboxyhexanoate-CoA ligase (CHCOAL), EC 6.2.1.14
   ATP + CoA + Pimelate => AMP + Pimeloyl-CoA + Diphosphate  (cytoplasm)

135. diacylglycerol kinase (n-C12:0) (DAGK120), EC 2.7.1.107
   1,2-Diacyl-sn-glycerol (didodecanoyl, n-C12:0) + ATP => ADP + H+ + 1,2-didodecanoyl-sn-glycerol 3-phosphate  (cytoplasm)
   Genes: WP_003092226.1 or A542_RS0110960

136. diacylglycerol kinase (n-C14:0) (DAGK140), EC 2.7.1.107
   1,2-Diacyl-sn-glycerol (ditetradecanoyl, n-C14:0) + ATP => ADP + H+ + 1,2-ditetradecanoyl-sn-glycerol 3-phosphate  (cytoplasm)
   Genes: WP_003092226.1 or A542_RS0110960

137. diacylglycerol kinase (n-C14:1) (DAGK141), EC 2.7.1.107
   1,2-Diacyl-sn-glycerol (ditetradec-7-enoyl, n-C14:1) + ATP => ADP + H+ + 1,2-ditetradec-7-enoyl-sn-glycerol 3-phosphate  (cytoplasm)
   Genes: A542_RS0110960 or WP_003092226.1

138. diacylglycerol kinase (n-C16:0) (DAGK160), EC 2.7.1.107
   1,2-Diacyl-sn-glycerol (dihexadecanoyl, n-C16:0) + ATP => ADP + H+ + 1,2-dihexadecanoyl-sn-glycerol 3-phosphate  (cytoplasm)
   Genes: WP_003092226.1 or A542_RS0110960

139. diacylglycerol kinase (n-C16:1) (DAGK161), EC 2.7.1.107
   1,2-Diacyl-sn-glycerol (dihexadec-9-enoyl, n-C16:1) + ATP => ADP + H+ + 1,2-dihexadec-9-enoyl-sn-glycerol 3-phosphate  (cytoplasm)
   Genes: WP_003092226.1 or A542_RS0110960

140. diacylglycerol kinase (n-C18:0) (DAGK180), EC 2.7.1.107
   1,2-Diacyl-sn-glycerol (dioctadecanoyl, n-C18:0) + ATP => ADP + H+ + 1,2-dioctadecanoyl-sn-glycerol 3-phosphate  (cytoplasm)
   Genes: WP_003092226.1 or A542_RS0110960

141. diacylglycerol kinase (n-C18:1) (DAGK181), EC 2.7.1.107
   1,2-Diacyl-sn-glycerol (dioctadec-11-enoyl, n-C18:1) + ATP => ADP + H+ + 1,2-dioctadec-11-enoyl-sn-glycerol 3-phosphate  (cytoplasm)
   Genes: A542_RS0110960 or WP_003092226.1

142. Ethanolamine-Phosphate Cytidylyltransferase (EPCTX), EC 2.7.7.14
   (2-Aminoethyl)phosphonate + CTP + H+ => CMP-2-aminoethylphosphonate + Diphosphate  (cytoplasm)
   Genes: A542_RS0100630 or A542_RS0128645

143. Glycerophosphodiester Phosphodiesterase (Glycerophosphocholine) (GPDDA1), EC 3.1.4.2, 3.1.4.46
   sn-Glycero-3-phosphocholine + H2O => Choline + Glycerol 3-phosphate + H+  (cytoplasm)
   Genes: A542_RS0124905 or A542_RS0126075 or WP_003115005.1 or WP_003102904.1 or A542_RS0122845 or A542_RS0104570

144. Choline dehydrogenase (NADP) (CHOLDH)
   Choline + NADP+ <=> betaine aldehyde + H+ + NADPH  (cytoplasm)
   Genes: A542_RS0119985 or WP_003113749.1 or WP_003113026.1 or A542_RS0102015 or A542_RS0115480 or WP_003113628.1 or A542_RS0116295 or A542_RS0114825 or A542_RS0108070

145. Phosphatidylcholine:Sterol O-Acyltransferase (HMR_0634), EC 2.3.1.43
   cholesterol + Phosphatidylcholine => lysophosphatidylcholine + cholesterol ester  (cytoplasm)
   Genes: WP_003113248.1 or A542_RS0121145

146. Lysolecithin 2,3-acylmutase (LPCHOL23AM)
   2-Acyl-Sn-Glycero-3-Phosphocholine <=> lysophosphatidylcholine  (cytoplasm)
   Genes: A542_RS0125125 or WP_003095196.1

147. anteisoheptadecanoyl-Diacylglycerol kinase (IAHDGK), EC 2.7.1.107
   1,2-Dianteisoheptadecanoyl-sn-glycerol + ATP => ADP + H+ + 1,2-dianteisoheptadecanoyl-sn-glycerol 3-phosphate (14-methyl-hexadecanoyl, anteiso-C17)  (cytoplasm)
   Genes: A542_RS0110960 or WP_003092226.1

148. anteisopentadecanoyl-Diacylglycerol kinase (IAPDGK), EC 2.7.1.107
   1,2-Dianteisopentadecanoyl-sn-glycerol + ATP => ADP + H+ + 1,2-dianteisopentadecanoyl-sn-glycerol 3-phosphate (12-methyl-tetradecanoyl, anteiso-C15)  (cytoplasm)
   Genes: A542_RS0110960 or WP_003092226.1

149. isoheptadecanoyl-Diacylglycerol kinase (IHDGK), EC 2.7.1.107
   1,2-Diisoheptadecanoyl-sn-glycerol + ATP => ADP + H+ + 1,2-diisoheptadecanoyl-sn-glycerol 3-phosphate (15-methyl-hexadecanoyl, iso-C17)  (cytoplasm)
   Genes: WP_003092226.1 or A542_RS0110960

150. isohexadecanoyl-Diacylglycerol kinase (IHXDGK), EC 2.7.1.107
   1,2-Diisohexadecanoyl-sn-glycerol + ATP => ADP + H+ + 1,2-diisohexadecanoyl-sn-glycerol 3-phosphate (14-methyl-pentadecanoyl, iso-C16)  (cytoplasm)
   Genes: A542_RS0110960 or WP_003092226.1

151. isopentadecanoyl-Diacylglycerol kinase (IPDGK), EC 2.7.1.107
   1,2-Diisopentadecanoyl-sn-glycerol + ATP => ADP + H+ + 1,2-diisopentadecanoyl-sn-glycerol 3-phosphate (13-methyl-tetradecanoyl, iso-C15)  (cytoplasm)
   Genes: WP_003092226.1 or A542_RS0110960

152. isotetradecanoyl-Diacylglycerol kinase (ITDGK), EC 2.7.1.107
   1,2-Diisotetradecanoyl-sn-glycerol + ATP => ADP + H+ + 1,2-diisotetradecanoyl-sn-glycerol 3-phosphate (12-methyl-tridecanoyl, iso-C14)  (cytoplasm)
   Genes: A542_RS0110960 or WP_003092226.1

153. Lysophospholipase L1 (2-acylglycerophosphoethanolamine, n-C12:0) (LPLIPAL1E120), EC 3.1.1.5
   1-Acyl-sn-glycero-3-phosphoethanolamine (n-C12:0) + H2O => laurate + sn-Glycero-3-phosphoethanolamine + H+  (cytoplasm)
   Genes: A542_RS0124845 or A542_RS0122640

154. Glycerophosphodiester phosphodiesterase (Glycerophosphoethanolamine) (GPDDA2), EC 3.1.4.46
   sn-Glycero-3-phosphoethanolamine + H2O => Ethanolamine + Glycerol 3-phosphate + H+  (cytoplasm)
   Genes: A542_RS0104570 or WP_003102904.1 or A542_RS0122845 or WP_003115005.1 or A542_RS0124905 or A542_RS0126075

155. Lysophospholipase L1 (2-acylglycerophosphoethanolamine, n-C14:0) (LPLIPAL1E140), EC 3.1.1.5
   1-Acyl-sn-glycero-3-phosphoethanolamine (n-C14:0) + H2O => sn-Glycero-3-phosphoethanolamine + H+ + tetradecanoate (n-C14:0)  (cytoplasm)
   Genes: A542_RS0124845 or A542_RS0122640

156. Lysophospholipase L1 (2-acylglycerophosphoethanolamine, n-C14:1) (LPLIPAL1E141), EC 3.1.1.5
   1-Acyl-sn-glycero-3-phosphoethanolamine (n-C14:1) + H2O => sn-Glycero-3-phosphoethanolamine + H+ + tetradecenoate (n-C14:1)  (cytoplasm)
   Genes: A542_RS0124845 or A542_RS0122640

157. Lysophospholipase L1 (2-acylglycerophosphoethanolamine, n-C16:0) (LPLIPAL1E160), EC 3.1.1.5
   1-Acyl-sn-glycero-3-phosphoethanolamine (n-C16:0) + H2O => sn-Glycero-3-phosphoethanolamine + H+ + Hexadecanoate (n-C16:0)  (cytoplasm)
   Genes: A542_RS0122640 or A542_RS0124845

158. Lysophospholipase L1 (2-acylglycerophosphoethanolamine, n-C16:1) (LPLIPAL1E161), EC 3.1.1.5
   1-Acyl-sn-glycero-3-phosphoethanolamine (n-C16:1) + H2O => sn-Glycero-3-phosphoethanolamine + H+ + Hexadecenoate (n-C16:1)  (cytoplasm)
   Genes: A542_RS0122640 or A542_RS0124845

159. Lysophospholipase L1 (2-acylglycerophosphoethanolamine, n-C18:0) (LPLIPAL1E180), EC 3.1.1.5
   1-Acyl-sn-glycero-3-phosphoethanolamine (n-C18:0) + H2O => sn-Glycero-3-phosphoethanolamine + H+ + octadecanoate (n-C18:0)  (cytoplasm)
   Genes: A542_RS0122640 or A542_RS0124845

160. Lysophospholipase L1 (2-acylglycerophosphoethanolamine, n-C18:1) (LPLIPAL1E181), EC 3.1.1.5
   1-Acyl-sn-glycero-3-phosphoethanolamine (n-C18:1) + H2O => sn-Glycero-3-phosphoethanolamine + H+ + octadecenoate (n-C18:1)  (cytoplasm)
   Genes: A542_RS0122640 or A542_RS0124845

161. Lysophospholipase L1 (2-acylglycerophosphoglycerol, n-C12:0) (LPLIPAL1G120), EC 3.1.1.5
   1-Acyl-sn-glycero-3-phosphoglycerol (n-C12:0) + H2O => laurate + Glycerophosphoglycerol + H+  (cytoplasm)
   Genes: A542_RS0122640 or A542_RS0124845

162. Glycerophosphodiester phosphodiesterase (Glycerophosphoglycerol) (GPDDA4), EC 3.1.4.46
   Glycerophosphoglycerol + H2O => Glycerol 3-phosphate + Glycerol + H+  (cytoplasm)
   Genes: A542_RS0126075 or A542_RS0124905 or WP_003115005.1 or WP_003102904.1 or A542_RS0122845 or A542_RS0104570

163. Lysophospholipase L1 (2-acylglycerophosphoglycerol, n-C14:0) (LPLIPAL1G140), EC 3.1.1.5
   1-Acyl-sn-glycero-3-phosphoglycerol (n-C14:0) + H2O => Glycerophosphoglycerol + H+ + tetradecanoate (n-C14:0)  (cytoplasm)
   Genes: A542_RS0124845 or A542_RS0122640

164. Lysophospholipase L1 (2-acylglycerophosphoglycerol, n-C14:1) (LPLIPAL1G141), EC 3.1.1.5
   1-Acyl-sn-glycero-3-phosphoglycerol (n-C14:1) + H2O => Glycerophosphoglycerol + H+ + tetradecenoate (n-C14:1)  (cytoplasm)
   Genes: A542_RS0122640 or A542_RS0124845

165. Lysophospholipase L1 (2-acylglycerophosphoglycerol, n-C16:0) (LPLIPAL1G160), EC 3.1.1.5
   1-Acyl-sn-glycero-3-phosphoglycerol (n-C16:0) + H2O => Glycerophosphoglycerol + H+ + Hexadecanoate (n-C16:0)  (cytoplasm)
   Genes: A542_RS0122640 or A542_RS0124845

166. Lysophospholipase L1 (2-acylglycerophosphoglycerol, n-C16:1) (LPLIPAL1G161), EC 3.1.1.5
   1-Acyl-sn-glycero-3-phosphoglycerol (n-C16:1) + H2O => Glycerophosphoglycerol + H+ + Hexadecenoate (n-C16:1)  (cytoplasm)
   Genes: A542_RS0122640 or A542_RS0124845

167. Lysophospholipase L1 (2-acylglycerophosphoglycerol, n-C18:0) (LPLIPAL1G180), EC 3.1.1.5
   1-Acyl-sn-glycero-3-phosphoglycerol (n-C18:0) + H2O => Glycerophosphoglycerol + H+ + octadecanoate (n-C18:0)  (cytoplasm)
   Genes: A542_RS0122640 or A542_RS0124845

168. Lysophospholipase L1 (2-acylglycerophosphoglycerol, n-C18:1) (LPLIPAL1G181), EC 3.1.1.5
   1-Acyl-sn-glycero-3-phosphoglycerol (n-C18:1) + H2O => Glycerophosphoglycerol + H+ + octadecenoate (n-C18:1)  (cytoplasm)
   Genes: A542_RS0122640 or A542_RS0124845

169. Lysophospholipase L2 (2-acylglycerophosphotidate, n-C12:0) (LPLIPAL2A120), EC 3.1.1.5
   2-dodecanoyl-sn-glycerol 3-phosphate + H2O => laurate + Glycerol 3-phosphate + 2 H+  (cytoplasm)
   Genes: A542_RS0124845 or A542_RS0122640

170. Lysophospholipase L2 (2-acylglycerophosphotidate, n-C14:0) (LPLIPAL2A140), EC 3.1.1.5
   2-tetradecanoyl-sn-glycerol 3-phosphate + H2O => Glycerol 3-phosphate + 2 H+ + tetradecanoate (n-C14:0)  (cytoplasm)
   Genes: A542_RS0124845 or A542_RS0122640

171. Lysophospholipase L2 (2-acylglycerophosphotidate, n-C14:1) (LPLIPAL2A141), EC 3.1.1.5
   2-tetradec-7-enoyl-sn-glycerol 3-phosphate + H2O => Glycerol 3-phosphate + 2 H+ + tetradecenoate (n-C14:1)  (cytoplasm)
   Genes: A542_RS0122640 or A542_RS0124845

172. Lysophospholipase L2 (2-acylglycerophosphotidate, n-C16:0) (LPLIPAL2A160), EC 3.1.1.5
   2-hexadecanoyl-sn-glycerol 3-phosphate + H2O => Glycerol 3-phosphate + 2 H+ + Hexadecanoate (n-C16:0)  (cytoplasm)
   Genes: A542_RS0124845 or A542_RS0122640

173. Lysophospholipase L2 (2-acylglycerophosphotidate, n-C16:1) (LPLIPAL2A161), EC 3.1.1.5
   2-hexadec-9-enoyl-sn-glycerol 3-phosphate + H2O => Glycerol 3-phosphate + 2 H+ + Hexadecenoate (n-C16:1)  (cytoplasm)
   Genes: A542_RS0124845 or A542_RS0122640

174. Lysophospholipase L2 (2-acylglycerophosphotidate, n-C18:0) (LPLIPAL2A180), EC 3.1.1.5
   2-octadecanoyl-sn-glycerol 3-phosphate + H2O => Glycerol 3-phosphate + 2 H+ + octadecanoate (n-C18:0)  (cytoplasm)
   Genes: A542_RS0122640 or A542_RS0124845

175. Lysophospholipase L2 (2-acylglycerophosphotidate, n-C18:1) (LPLIPAL2A181), EC 3.1.1.5
   2-octadec-11-enoyl-sn-glycerol 3-phosphate + H2O => Glycerol 3-phosphate + 2 H+ + octadecenoate (n-C18:1)  (cytoplasm)
   Genes: A542_RS0124845 or A542_RS0122640

176. Lysophospholipase L2 (2-acylglycerophosphoethanolamine, n-C12:0) (LPLIPAL2E120), EC 3.1.1.5
   2-Acyl-sn-glycero-3-phosphoethanolamine (n-C12:0) + H2O => laurate + sn-Glycero-3-phosphoethanolamine + H+  (cytoplasm)
   Genes: A542_RS0122640 or A542_RS0124845

177. Lysophospholipase L2 (2-acylglycerophosphoethanolamine, n-C14:0) (LPLIPAL2E140), EC 3.1.1.5
   2-Acyl-sn-glycero-3-phosphoethanolamine (n-C14:0) + H2O => sn-Glycero-3-phosphoethanolamine + H+ + tetradecanoate (n-C14:0)  (cytoplasm)
   Genes: A542_RS0124845 or A542_RS0122640

178. Lysophospholipase L2 (2-acylglycerophosphoethanolamine, n-C14:1) (LPLIPAL2E141), EC 3.1.1.5
   2-Acyl-sn-glycero-3-phosphoethanolamine (n-C14:1) + H2O => sn-Glycero-3-phosphoethanolamine + H+ + tetradecenoate (n-C14:1)  (cytoplasm)
   Genes: A542_RS0124845 or A542_RS0122640

179. Lysophospholipase L2 (2-acylglycerophosphoethanolamine, n-C16:0) (LPLIPAL2E160), EC 3.1.1.5
   2-Acyl-sn-glycero-3-phosphoethanolamine (n-C16:0) + H2O => sn-Glycero-3-phosphoethanolamine + H+ + Hexadecanoate (n-C16:0)  (cytoplasm)
   Genes: A542_RS0124845 or A542_RS0122640

180. Lysophospholipase L2 (2-acylglycerophosphoethanolamine, n-C16:1) (LPLIPAL2E161), EC 3.1.1.5
   2-Acyl-sn-glycero-3-phosphoethanolamine (n-C16:1) + H2O => sn-Glycero-3-phosphoethanolamine + H+ + Hexadecenoate (n-C16:1)  (cytoplasm)
   Genes: A542_RS0124845 or A542_RS0122640

181. Lysophospholipase L2 (2-acylglycerophosphoethanolamine, n-C18:0) (LPLIPAL2E180), EC 3.1.1.5
   2-Acyl-sn-glycero-3-phosphoethanolamine (n-C18:0) + H2O => sn-Glycero-3-phosphoethanolamine + H+ + octadecanoate (n-C18:0)  (cytoplasm)
   Genes: A542_RS0124845 or A542_RS0122640

182. Lysophospholipase L2 (2-acylglycerophosphoethanolamine, n-C18:1) (LPLIPAL2E181), EC 3.1.1.5
   2-Acyl-sn-glycero-3-phosphoethanolamine (n-C18:1) + H2O => sn-Glycero-3-phosphoethanolamine + H+ + octadecenoate (n-C18:1)  (cytoplasm)
   Genes: A542_RS0122640 or A542_RS0124845

183. Lysophospholipase L2 (2-acylglycerophosphoglycerol, n-C12:0) (LPLIPAL2G120), EC 3.1.1.5
   2-Acyl-sn-glycero-3-phosphoglycerol (n-C12:0) + H2O => laurate + Glycerophosphoglycerol + H+  (cytoplasm)
   Genes: A542_RS0124845 or A542_RS0122640

184. Lysophospholipase L2 (2-acylglycerophosphoglycerol, n-C14:0) (LPLIPAL2G140), EC 3.1.1.5
   2-Acyl-sn-glycero-3-phosphoglycerol (n-C14:0) + H2O => Glycerophosphoglycerol + H+ + tetradecanoate (n-C14:0)  (cytoplasm)
   Genes: A542_RS0122640 or A542_RS0124845

185. Lysophospholipase L2 (2-acylglycerophosphoglycerol, n-C14:1) (LPLIPAL2G141), EC 3.1.1.5
   2-Acyl-sn-glycero-3-phosphoglycerol (n-C14:1) + H2O => Glycerophosphoglycerol + H+ + tetradecenoate (n-C14:1)  (cytoplasm)
   Genes: A542_RS0122640 or A542_RS0124845

186. Lysophospholipase L2 (2-acylglycerophosphoglycerol, n-C16:0) (LPLIPAL2G160), EC 3.1.1.5
   2-Acyl-sn-glycero-3-phosphoglycerol (n-C16:0) + H2O => Glycerophosphoglycerol + H+ + Hexadecanoate (n-C16:0)  (cytoplasm)
   Genes: A542_RS0124845 or A542_RS0122640

187. Lysophospholipase L2 (2-acylglycerophosphoglycerol, n-C16:1) (LPLIPAL2G161), EC 3.1.1.5
   2-Acyl-sn-glycero-3-phosphoglycerol (n-C16:1) + H2O => Glycerophosphoglycerol + H+ + Hexadecenoate (n-C16:1)  (cytoplasm)
   Genes: A542_RS0124845 or A542_RS0122640

188. Lysophospholipase L2 (2-acylglycerophosphoglycerol, n-C18:0) (LPLIPAL2G180), EC 3.1.1.5
   2-Acyl-sn-glycero-3-phosphoglycerol (n-C18:0) + H2O => Glycerophosphoglycerol + H+ + octadecanoate (n-C18:0)  (cytoplasm)
   Genes: A542_RS0124845 or A542_RS0122640

189. Lysophospholipase L2 (2-acylglycerophosphoglycerol, n-C18:1) (LPLIPAL2G181), EC 3.1.1.5
   2-Acyl-sn-glycero-3-phosphoglycerol (n-C18:1) + H2O => Glycerophosphoglycerol + H+ + octadecenoate (n-C18:1)  (cytoplasm)
   Genes: A542_RS0122640 or A542_RS0124845

190. Serine-phosphoethanolamine ethanolaminephosphohydrolase (SERPEAPH)
   H2O + Serine phosphoethanolamine <=> O-phosphonatoethanaminium(1-) + H+ + L-serine  (cytoplasm)
   Genes: A542_RS0100900

191. Phosphoethanolamine Cytidyltransferase (PETHCT), EC 2.7.7.14
   CTP + O-phosphonatoethanaminium(1-) + H+ => CDP-ethanolamine(1-) + Diphosphate  (cytoplasm)
   Genes: A542_RS0128645 or A542_RS0100630

192. Alkyl Acylglycerol Phosphoethanolamine Transferase (AGLPET)
   1-alkyl 2-acylglycerol + CDP-ethanolamine(1-) + H+ => 1-alkyl 2-acylglycerol 3-phosphoethanolamine + CMP + H2O  (cytoplasm)
   Genes: A542_RS0114095 or WP_003094129.1

193. S-Adenosyl-L-Methionine:Ethanolamine-Phosphate N-Methyltransferase (r0480), EC 2.1.1.103
   S-Adenosyl-L-methionine + O-phosphonatoethanaminium(1-) <=> N-methylethanolaminium phosphate(1-) + S-Adenosyl-L-homocysteine + H+  (cytoplasm)
   Genes: WP_003113243.1

194. CTP:N-methylethanolamine-phosphate cytidylyltransferase (MEAPCT)
   N-methylethanolaminium phosphate(1-) + CTP + H+ <=> CDP-N-methylethanolamine + Diphosphate  (cytoplasm)
   Genes: WP_003092359.1 or A542_RS0110810